Organism: Mus musculus
Category: Metabolic

Description:
A triglyceride (TG, triacylglycerol, TAG, or triacylglyceride) is an ester derived from glycerol and three fatty acids. Triglycerides are the main constituents of body fat in humans and other animals, as well as vegetable fat. They are also present in the blood to enable the bidirectional transference of adipose fat and blood glucose from the liver, and are a major component of human skin oils (Wikipedia). De novo biosynthesis of triglycerides is also known as the phosphatidic acid pathway, and it is mainly associated with the liver and adipose tissue. All membrane-localized enzymes are coloured dark green in the image. First, dihydroxyacetone phosphate (or glycerone phosphate) from glycolysis is used by the cytosolic enzyme glycerol-3-phosphate dehydrogenase [NAD(+)] to synthesize sn-glycerol 3-phosphate. Second, the mitochondrial outer membrane enzyme glycerol-3-phosphate acyltransferase esterifies an acyl-group to the sn-1 position of sn-glycerol 3-phosphate to form 1-acyl-sn-glycerol 3-phosphate (lysophosphatidic acid or LPA). The next three steps are localized to the endoplasmic reticulum membrane. The enzyme 1-acyl-sn-glycerol-3-phosphate acyltransferase converts LPA into phosphatidic acid (1,2-diacyl-sn-glycerol 3-phosphate) by esterifying an acyl-group to the sn-2 position of the glycerol backbone. Next, magnesium-dependent phosphatidate phosphatase catalyzes the conversion of phosphatidic acid into diacylglycerol. Last, the enzyme diacylglycerol O-acyltransferase synthesizes triacylglycerol from diacylglycerol and a fatty acyl-CoA.

Reactions:
1. NADH + Dihydroxyacetone phosphate + Hydrogen Ion => NAD + Glycerol 3-phosphate; enzyme: Glycerol-3-phosphate dehydrogenase [NAD(+)], cytoplasmic (Gpd1)
2. Docosanoyl-CoA + Glycerol 3-phosphate => Coenzyme A + LPA(22:0/0:0); enzyme: Glycerol-3-phosphate acyltransferase 1, mitochondrial (Gpam)
3. Transport: LPA(22:0/0:0) [Mitochondrial Outer Membrane] => LPA(22:0/0:0) [Endoplasmic Reticulum Membrane]
4. Isoeicosanoyl-CoA + LPA(22:0/0:0) => Coenzyme A + PA(22:0/i-20:0); enzyme: 1-acyl-sn-glycerol-3-phosphate acyltransferase beta (Agpat2)
5. Water + PA(22:0/i-20:0) => DG(22:0/i-20:0/0:0) + Phosphate; enzyme: Phosphatidate phosphatase LPIN1 (Lpin1)
6. Isoheneicosanoyl-CoA + DG(22:0/i-20:0/0:0) => Coenzyme A + TG(22:0/i-20:0/i-21:0); enzyme: Diacylglycerol O-acyltransferase 1 (Dgat1)

Linked pathways:
Glycolysis via Dihydroxyacetone phosphate

Proteins:
Diacylglycerol O-acyltransferase 1 (Dgat1, Q9Z2A7); Glycerol-3-phosphate acyltransferase 1, mitochondrial (Gpam, Q61586); Phosphatidate phosphatase LPIN1 (Lpin1, Q91ZP3); 1-acyl-sn-glycerol-3-phosphate acyltransferase beta (Agpat2, Q8K3K7); Glycerol-3-phosphate dehydrogenase [NAD(+)], cytoplasmic (Gpd1, P13707)

Metabolites:
Coenzyme A; DG(22:0/i-20:0/0:0); Dihydroxyacetone phosphate; Docosanoyl-CoA; Glycerol 3-phosphate; Hydrogen Ion; Isoeicosanoyl-CoA; Isoheneicosanoyl-CoA; LPA(22:0/0:0); NAD; NADH; PA(22:0/i-20:0); Phosphate; TG(22:0/i-20:0/i-21:0); Water

Pathway: De Novo Triacylglycerol Biosynthesis TG(22:0/i-20:0/i-21:0) (SMP0102745, PW103785)